# Cardiolipin Biosynthesis CL(22:5(4Z,7Z,10Z,13Z,16Z)/18:0/22:5(7Z,10Z,13Z,16Z,19Z)/18:1(9Z)) (SMP0072300, PW073316)

Organism: Mus musculus
Category: Metabolic

## Description
Cardiolipin (CL) is an important component of the inner mitochondrial membrane where it constitutes about 20% of the total lipid composition. It is essential for the optimal function of numerous enzymes that are involved in mitochondrial energy metabolism (Wikipedia). Cardiolipin biosynthesis occurs mainly in the mitochondria, but there also exists an alternative synthesis route for CDP-diacylglycerol that takes place in the endoplasmic reticulum. This second route may supplement this pathway. All membrane-localized enzymes are coloured dark green in the image. First, dihydroxyacetone phosphate (or glycerone phosphate) from glycolysis is used by the cytosolic enzyme glycerol-3-phosphate dehydrogenase [NAD(+)] to synthesize sn-glycerol 3-phosphate. Second, the mitochondrial outer membrane enzyme glycerol-3-phosphate acyltransferase esterifies an acyl-group to the sn-1 position of sn-glycerol 3-phosphate to form 1-acyl-sn-glycerol 3-phosphate (lysophosphatidic acid or LPA). Third, the enzyme 1-acyl-sn-glycerol-3-phosphate acyltransferase converts LPA into phosphatidic acid (PA or 1,2-diacyl-sn-glycerol 3-phosphate) by esterifying an acyl-group to the sn-2 position of the glycerol backbone. PA is then transferred to the inner mitochondrial membrane to continue cardiolipin synthesis. Fourth, magnesium-dependent phosphatidate cytidylyltransferase catalyzes the conversion of PA into CDP-diacylglycerol. Fifth, CDP-diacylglycerol--glycerol-3-phosphate 3-phosphatidyltransferase synthesizes phosphatidylglycerophosphate (PGP). Sixth, phosphatidylglycerophosphatase and protein-tyrosine phosphatase dephosphorylates PGP to form phosphatidylglycerol (PG). Last, cardiolipin synthase catalyzes the synthesis of cardiolipin by transferring a phosphatidyl group from a second CDP-diacylglycerol to PG. It requires a divalent metal cation cofactor.

## Reactions
1. NADH + Dihydroxyacetone phosphate + Hydrogen Ion => NAD + Glycerol 3-phosphate; catalyst: Glycerol-3-phosphate dehydrogenase [NAD(+)], cytoplasmic (Gpd1)
2. Osbondoyl-CoA + Glycerol 3-phosphate => Coenzyme A + LPA(22:5(4Z,7Z,10Z,13Z,16Z)/0:0); catalyst: Glycerol-3-phosphate acyltransferase 1, mitochondrial (Gpam)
3. Stearoyl-CoA + LPA(22:5(4Z,7Z,10Z,13Z,16Z)/0:0) => Coenzyme A + PA(22:5(4Z,7Z,10Z,13Z,16Z)/18:0); catalyst: 1-acyl-sn-glycerol-3-phosphate acyltransferase epsilon (Agpat5)
4. Transport: PA(22:5(4Z,7Z,10Z,13Z,16Z)/18:0) [Mitochondrial Outer Membrane] => PA(22:5(4Z,7Z,10Z,13Z,16Z)/18:0) [Mitochondrial Inner Membrane]
5. Cytidine triphosphate + PA(22:5(4Z,7Z,10Z,13Z,16Z)/18:0) => CDP-DG(22:5(4Z,7Z,10Z,13Z,16Z)/18:0) + Pyrophosphate; catalyst: Phosphatidate cytidylyltransferase 2 (Cds2); EC 2.7.7.41
6. CDP-DG(22:5(4Z,7Z,10Z,13Z,16Z)/18:0) + Glycerol 3-phosphate => Cytidine monophosphate + PGP(22:5(4Z,7Z,10Z,13Z,16Z)/18:0); catalyst: CDP-diacylglycerol--glycerol-3-phosphate 3-phosphatidyltransferase, mitochondrial (Pgs1); EC 2.7.8.5
7. PGP(22:5(4Z,7Z,10Z,13Z,16Z)/18:0) + Water => PG(22:5(4Z,7Z,10Z,13Z,16Z)/18:0) + Phosphate; catalyst: Phosphatidylglycerophosphatase and protein-tyrosine phosphatase 1 (Ptpmt1)
8. CDP-DG(22:5(7Z,10Z,13Z,16Z,19Z)/18:1(9Z)) + PG(22:5(4Z,7Z,10Z,13Z,16Z)/18:0) => Cytidine monophosphate + CL(22:5(4Z,7Z,10Z,13Z,16Z)/18:0/22:5(7Z,10Z,13Z,16Z,19Z)/18:1(9Z)); catalyst: Cardiolipin synthase (CMP-forming) (Crls1)

## Linked pathways
Glycolysis via Dihydroxyacetone phosphate

## Proteins
Glycerol-3-phosphate acyltransferase 1, mitochondrial (Gpam, Q61586); Phosphatidylglycerophosphatase and protein-tyrosine phosphatase 1 (Ptpmt1, Q66GT5); CDP-diacylglycerol--glycerol-3-phosphate 3-phosphatidyltransferase, mitochondrial (Pgs1, Q8BHF7); Phosphatidate cytidylyltransferase 2 (Cds2, Q99L43); 1-acyl-sn-glycerol-3-phosphate acyltransferase epsilon (Agpat5, Q9D1E8); Cardiolipin synthase (CMP-forming) (Crls1, Q80ZM8); Glycerol-3-phosphate dehydrogenase [NAD(+)], cytoplasmic (Gpd1, P13707)

## Metabolites
CDP-DG(22:5(4Z,7Z,10Z,13Z,16Z)/18:0); CDP-DG(22:5(7Z,10Z,13Z,16Z,19Z)/18:1(9Z)); CL(22:5(4Z,7Z,10Z,13Z,16Z)/18:0/22:5(7Z,10Z,13Z,16Z,19Z)/18:1(9Z)); Coenzyme A; Cytidine monophosphate; Cytidine triphosphate; Dihydroxyacetone phosphate; Glycerol 3-phosphate; Hydrogen Ion; LPA(22:5(4Z,7Z,10Z,13Z,16Z)/0:0); NAD; NADH; Osbondoyl-CoA; PA(22:5(4Z,7Z,10Z,13Z,16Z)/18:0); PG(22:5(4Z,7Z,10Z,13Z,16Z)/18:0); PGP(22:5(4Z,7Z,10Z,13Z,16Z)/18:0); Phosphate; Pyrophosphate; Stearoyl-CoA; Water